ATP-driven transport in an organism or community that the file does not name
Subsystem of SRR9206274.asm1 (Gibbons-Lab/2021_microbiome_course_data), a genome-scale metabolic model of an organism or community that the file does not name. It holds 10 reactions and 5 genes.
The model file names no subsystems; reactions are grouped by the subsystem or pathway that their identifiers have in BiGG, VMH, KEGG or MetaCyc, so a group may be only a fragment of its pathway.

1. L-arginine transport via ABC system (ARGabc), EC 3.6.3.21
   L-Arginine [extracellular space] + ATP [cytosol] + H2O [cytosol] => ADP [cytosol] + L-Arginine [cytosol] + H+ [cytosol] + Phosphate [cytosol]
   Genes: k141_100_7 or k141_40_190 or k141_40_286

2. L-asparagine transport via ABC system (ASNabc)
   L-Asparagine [extracellular space] + ATP [cytosol] + H2O [cytosol] => ADP [cytosol] + L-Asparagine [cytosol] + H+ [cytosol] + Phosphate [cytosol]
   Genes: k141_100_7 or k141_40_286

3. Glycine transport via ABC system (GLYabc)
   ATP [cytosol] + Glycine [extracellular space] + H2O [cytosol] => ADP [cytosol] + Glycine [cytosol] + H+ [cytosol] + Phosphate [cytosol]
   Genes: k141_100_7 or k141_40_286

4. L-lysine transport via ABC system (LYSabc), EC 3.6.3.21
   ATP [cytosol] + H2O [cytosol] + L-Lysine [extracellular space] => ADP [cytosol] + H+ [cytosol] + L-Lysine [cytosol] + Phosphate [cytosol]
   Genes: k141_100_7 or k141_40_286

5. NAabc
   ATP [cytosol] + H2O [cytosol] + Sodium [extracellular space] => ADP [cytosol] + H+ [cytosol] + Sodium [cytosol] + Phosphate [cytosol]
   Genes: k141_113_48

6. PHEabc
   ATP [cytosol] + H2O [cytosol] + L-Phenylalanine [extracellular space] => ADP [cytosol] + H+ [cytosol] + L-Phenylalanine [cytosol] + Phosphate [cytosol]
   Genes: k141_100_7 or k141_40_286

7. L-serine transport via ABC system (SERabc)
   ATP [cytosol] + H2O [cytosol] + L-Serine [extracellular space] => ADP [cytosol] + H+ [cytosol] + Phosphate [cytosol] + L-Serine [cytosol]
   Genes: k141_100_7 or k141_40_286

8. L-threonine transport via ABC system (THRabc)
   ATP [cytosol] + H2O [cytosol] + L-Threonine [extracellular space] => ADP [cytosol] + H+ [cytosol] + Phosphate [cytosol] + L-Threonine [cytosol]
   Genes: k141_100_7 or k141_136_50 or k141_40_286

9. TRPabc
   ATP [cytosol] + H2O [cytosol] + L-Tryptophan [extracellular space] => ADP [cytosol] + H+ [cytosol] + Phosphate [cytosol] + L-Tryptophan [cytosol]
   Genes: k141_100_7 or k141_40_286

10. TYRabc
   ATP [cytosol] + H2O [cytosol] + L-Tyrosine [extracellular space] => ADP [cytosol] + H+ [cytosol] + Phosphate [cytosol] + L-Tyrosine [cytosol]
   Genes: k141_100_7 or k141_40_286

Genes: k141_100_7, k141_40_190, k141_40_286, k141_113_48, k141_136_50